metaCycRxns (SysBioChalmers/RAVEN): fatty acid alpha-oxidation II
Organism: an organism or community that the file does not name
6 reactions.

1. 3-methyl-branched fatty acyl-CoA ligase, EC 6.2.1.3
   3-Methyl-Saturated-Fatty-Acids + ATP + CoA => 3-Methyl-Saturated-Fatty-Acyl-CoA + AMP + PPi
   Evidence: PMID 21683154

2. 3-methyl-branched fatty acyl-CoA 2-hydroxylase
   2-Oxoglutarate + 3-Methyl-Saturated-Fatty-Acyl-CoA + O2 => 2-OH-3-Methyl-Saturated-Fatty-Acyl-CoA + CO2 + Succinate
   Evidence: PMID 21683154

3. 2-hydroxy-3-methyl-branched fatty acyl-CoA lyase
   2-OH-3-Methyl-Saturated-Fatty-Acyl-CoA => 2-Me-Branched-234-Sat-FALD + Formyl-CoA
   Evidence: PMID 21683154

4. fatty aldehyde dehydrogenase, EC 1.2.1.3
   2-Me-Branched-234-Sat-FALD + NAD + H2O => 2-Me-Branched-234-Sat-FA + NADH + 2 H+

5. RXN66-483, EC 6.2.1.3
   2-Me-Branched-234-Sat-FA + ATP + CoA => Multi-methyl-branched acyl-CoA + AMP + PPi

6. Formyl-CoA hydrolase, EC 3.1.2.10
   Formyl-CoA + H2O => CoA + Formate + H+